One subsystem of Path2Models BMID000000142179, a genome-scale metabolic model of Propionibacterium acidipropionici (strain ATCC 4875 / DSM 20272 / JCM 6432 / NBRC 12425 / NCIMB 8070): 38 reactions and 30 genes.
The model assigns no subsystems; reactions are grouped by the KEGG pathway of their KEGG reaction, so a group may be only a fragment of its pathway. Arrows are two-way because the pipeline did not curate directions.

1. L-Glutamate:ammonia ligase (ADP-forming), EC 6.3.1.2
   H(+) + L-glutamine zwitterion + ADP + phosphate <-> NH4(+) + ATP + L-glutamate  (intracellular)
   Genes: PACID_11930 or PACID_12010

2. L-Glutamate:NADP+ oxidoreductase (deaminating), EC 1.4.1.13, 1.4.1.2, 1.4.1.3, 1.4.1.4
   H2O + NADP(+) + L-glutamate <-> H(+) + NH4(+) + 2-oxoglutarate + NADPH  (intracellular)
   Genes: PACID_22010 or PACID_18200 or PACID_18210

3. N2-Acetyl-L-ornithine:2-oxoglutarate aminotransferase, EC 2.6.1.11
   2-oxoglutarate + N(2)-acetyl-L-ornithine zwitterion <-> 2-acetamido-5-oxopentanoate + L-glutamate  (intracellular)
   Genes: PACID_24360

4. N-acetyl-L-glutamate-5-semialdehyde:NADP+ 5-oxidoreductase (phosphrylating), EC 1.2.1.38
   H(+) + N-acetyl-L-gamma-glutamyl phosphate(3-) + NADPH <-> 2-acetamido-5-oxopentanoate + NADP(+) + phosphate  (intracellular)
   Genes: PACID_20350

5. (S)-1-pyrroline-5-carboxylate:NADP+ oxidoreductase, EC 1.5.1.12
   2 H2O + (S)-1-pyrroline-5-carboxylate + NADP(+) <-> H(+) + NADPH + L-glutamate  (intracellular)
   Genes: PACID_11380

6. (S)-1-pyrroline-5-carboxylate:NAD+ oxidoreductase, EC 1.5.1.-, 1.5.1.12
   2 H2O + (S)-1-pyrroline-5-carboxylate + NAD(+) <-> H(+) + NADH(2-) + L-glutamate  (intracellular)
   Genes: PACID_11380

7. acetyl-CoA:L-glutamate N-acetyltransferase, EC 2.1.4.1, 2.3.1.1
   H(+) + CoA + N-acetyl-L-glutamate(2-) <-> acetyl-CoA(4-) + L-glutamate  (intracellular)
   Genes: PACID_20340

8. N2-Acetyl-L-ornithine:L-glutamate N-acetyltransferase, EC 2.3.1.35
   L-ornithinium(1+) + N-acetyl-L-glutamate(2-) <-> N(2)-acetyl-L-ornithine zwitterion + L-glutamate  (intracellular)
   Genes: PACID_20340 or PACID_31210

9. N2-Acetyl-L-ornithine amidohydrolase, EC 3.5.1.14, 3.5.1.16
   H2O + N(2)-acetyl-L-ornithine zwitterion <-> L-ornithinium(1+) + acetate  (intracellular)
   Genes: PACID_31210 or PACID_20340

10. Carbamoyl-phosphate:L-ornithine carbamoyltransferase, EC 2.1.3.3
   H(+) + L-citrulline zwitterion + phosphate <-> L-ornithinium(1+) + carbamoyl phosphate(2-)  (intracellular)
   Genes: PACID_20310

11. L-Ornithine:2-oxo-acid aminotransferase, EC 2.6.1.13
   L-ornithinium(1+) + 2-oxoglutarate <-> L-glutamic 5-semialdehyde zwitterion + L-glutamate  (intracellular)
   Genes: PACID_17250

12. L-Glutamate 5-semialdehyde:NAD+ oxidoreductase, EC 1.5.1.12
   H2O + L-glutamic 5-semialdehyde zwitterion + NAD(+) <-> 2 H(+) + NADH(2-) + L-glutamate  (intracellular)
   Genes: PACID_11380

13. ATP:L-glutamate 5-phosphotransferase, EC 2.7.2.11
   ATP + L-glutamate <-> L-gamma-glutamyl phosphate(2-) + ADP  (intracellular)
   Genes: PACID_13350

14. L-glutamate-5-semialdehyde:NADP+ 5-oxidoreductase (phosphorylating), EC 1.2.1.41
   H(+) + L-gamma-glutamyl phosphate(2-) + NADPH <-> L-glutamic 5-semialdehyde zwitterion + NADP(+) + phosphate  (intracellular)
   Genes: PACID_13360

15. L-Proline:NADP+ 5-oxidoreductase, EC 1.5.1.2
   2 H(+) + (S)-1-pyrroline-5-carboxylate + NADPH <-> L-proline + NADP(+)  (intracellular)
   Genes: PACID_06760 or PACID_28030 or PACID_11380 or PACID_28060

16. trans-4-Hydroxy-L-proline:NADP+ 5-oxidoreductase, EC 1.5.1.12, 1.5.1.2
   H(+) + H(+) + NADPH + 1-pyrroline-3-hydroxy-5-carboxylate <-> NADP(+) + trans-4-hydroxy-L-proline zwitterion  (intracellular)
   Genes: PACID_06760 or PACID_28030

17. trans-4-Hydroxy-L-proline:NAD+ 5-oxidoreductase, EC 1.5.1.12, 1.5.1.2
   H(+) + H(+) + NADH(2-) + 1-pyrroline-3-hydroxy-5-carboxylate <-> NAD(+) + trans-4-hydroxy-L-proline zwitterion  (intracellular)
   Genes: PACID_06760 or PACID_28030

18. trans-4-Hydroxy-L-proline:(acceptor) oxidoreductase, EC 1.5.-.-, 1.5.1.12, 1.5.99.8
   H(+) + FADH2 + 1-pyrroline-3-hydroxy-5-carboxylate <-> trans-4-hydroxy-L-proline zwitterion + FAD  (intracellular)
   Genes: PACID_06760 or PACID_28030

19. L-Proline:NAD+ 5-oxidoreductase, EC 1.5.1.2, 1.5.99.8
   H(+) + H(+) + NADH(2-) + (S)-1-pyrroline-5-carboxylate <-> L-proline + NAD(+)  (intracellular)
   Genes: PACID_06760 or PACID_28030 or PACID_11380 or PACID_28060

20. L-1-Pyrroline-3-hydroxy-5-carboxylate:NAD+ oxidoreductase, EC 1.5.1.-, 1.5.1.12
   2 H2O + NAD(+) + 1-pyrroline-3-hydroxy-5-carboxylate <-> H(+) + NADH(2-) + 4-hydroxy-L-glutamate(1-)  (intracellular)
   Genes: PACID_11380

21. L-1-Pyrroline-3-hydroxy-5-carboxylate:NADP+ oxidoreductase, EC 1.5.1.12
   2 H2O + NADP(+) + 1-pyrroline-3-hydroxy-5-carboxylate <-> H(+) + 4-hydroxy-L-glutamate(1-) + NADPH  (intracellular)
   Genes: PACID_11380

22. L-erythro-4-Hydroxyglutamate:NAD+ oxidoreductase, EC 1.5.1.12, 1.5.99.8
   H2O + L-4-hydroxyglutamate semialdehyde + NAD(+) <-> 2 H(+) + NADH(2-) + 4-hydroxy-L-glutamate(1-)  (intracellular)
   Genes: PACID_11380 or PACID_28060

23. L-glutamate:NAD+ oxidoreductase (deaminating), EC 1.4.1.2, 1.4.1.3, 1.4.1.4
   H2O + NAD(+) + L-glutamate <-> H(+) + NADH(2-) + NH4(+) + 2-oxoglutarate  (intracellular)
   Genes: PACID_22010 or PACID_18200 or PACID_18210

24. ATP:carbamate phosphotransferase, EC 2.7.2.2
   2 H(+) + carbamoyl phosphate(2-) + ADP <-> CO(2) + NH4(+) + ATP  (intracellular)
   Genes: PACID_05500

25. Carbon-dioxide:ammonia ligase (ADP-forming,carbamate-phosphorylating), EC 6.3.4.16
   3 H(+) + carbamoyl phosphate(2-) + 2 ADP + phosphate <-> CO(2) + NH4(+) + H2O + 2 ATP  (intracellular)
   Genes: PACID_05500

26. 4-Guanidinobutanamide amidohydrolase, EC 3.5.1.4
   H2O + 4-guanidiniumylbutanamide(1+) <-> 4-guanidinobutanoic acid zwitterion + NH4(+)  (intracellular)
   Genes: PACID_06830

27. N-Acetylputrescine:oxygen oxidoreductase(deaminating)(flavin-containing), EC 1.4.3.4
   H(+) + NH4(+) + 4-acetamidobutanal + hydrogen peroxide <-> H(+) + N-acetylputrescinium + H2O + dioxygen  (intracellular)
   Genes: PACID_28750

28. L-Arginine,NADPH:oxygen oxidoreductase (nitric-oxide-forming), EC 1.14.13.165, 1.14.13.39
   4 H2O + 2 L-citrulline zwitterion + 2 nitric oxide + 3 NADP(+) <-> H(+) + 4 dioxygen + 3 NADPH + 2 L-argininium(1+)  (intracellular)
   Genes: PACID_24220

29. 2-(Nomega-L-arginino)succinate arginine-lyase (fumarate-forming), EC 4.3.2.1
   L-argininium(1+) + fumarate(2-) <-> (N(omega)-L-arginino)succinate(1-)  (intracellular)
   Genes: PACID_20300

30. L-Citrulline:L-aspartate ligase (AMP-forming), EC 6.3.4.5
   H(+) + diphosphate(3-) + AMP + (N(omega)-L-arginino)succinate(1-) <-> L-citrulline zwitterion + ATP + L-aspartate(1-)  (intracellular)
   Genes: PACID_30900

31. L-Arginine iminohydrolase, EC 3.5.3.15, 3.5.3.6
   H2O + L-argininium(1+) <-> NH4(+) + L-citrulline zwitterion  (intracellular)
   Genes: PACID_24220

32. N-acetyl-L-citrulline amidohydrolase, EC 3.5.1.16, 3.5.1.-
   H2O + N-acetyl-L-citrullinate <-> L-citrulline zwitterion + acetate  (intracellular)
   Genes: PACID_31210

33. L-ornithine ammonia-lyase (cyclizing; L-proline-forming), EC 4.3.1.12
   L-ornithinium(1+) <-> L-proline + NH4(+)  (intracellular)
   Genes: PACID_32090

34. L-Glutamine amidohydrolase, EC 1.4.1.13, 1.4.7.1, 3.5.1.2, 3.5.1.38, 4.3.3.6, 6.3.5.4, 6.3.5.5
   H2O + L-glutamine zwitterion <-> NH4(+) + L-glutamate  (intracellular)
   Genes: PACID_11930 or PACID_12010

35. L-proline:(acceptor) oxidoreductase, EC 1.5.99.8
   H(+) + AH2 + (S)-1-pyrroline-5-carboxylate <-> L-proline + an oxidized electron acceptor  (intracellular)
   Genes: PACID_11380 or PACID_28060 or PACID_06760 or PACID_28030

36. R00135, EC 3.4.11.5
   H2O + a peptide <-> L-proline + a peptide  (intracellular)
   Genes: PACID_14260

37. ATP:N-acetyl-L-glutamate 5-phosphotransferase, EC 2.7.2.8
   ATP + N-acetyl-L-glutamate(2-) <-> N-acetyl-L-gamma-glutamyl phosphate(3-) + ADP  (intracellular)
   Genes: PACID_20330

38. D-4-Hydroxy-2-oxoglutarate glyoxylate-lyase, EC 4.1.1.3, 4.1.2.14, 4.1.3.16
   pyruvate + glyoxylate <-> D-4-hydroxy-2-oxoglutarate  (intracellular)
   Genes: PACID_02190 or PACID_07970 or PACID_03690 or PACID_06410

Genes: PACID_05500, PACID_30900, PACID_20300, PACID_22010, PACID_18200, PACID_18210, PACID_11930, PACID_12010, PACID_11380, PACID_20310, PACID_20340, PACID_20330, PACID_20350, PACID_24360, PACID_31210, PACID_17250, PACID_06760, PACID_28030, PACID_28060, PACID_14260, PACID_02190, PACID_07970, PACID_03690, PACID_06410, PACID_06830, PACID_13350, PACID_13360, PACID_28750, PACID_24220, PACID_32090

Subsystem: Arginine and proline metabolism